De Novo Triacylglycerol Biosynthesis TG(20:0/20:4(5Z,8Z,11Z,14Z)/22:6(4Z,7Z,10Z,13Z,16Z,19Z)) (SMP0091540, PW092561)

Organism: Rattus norvegicus
Category: Metabolic

Description
A triglyceride (TG, triacylglycerol, TAG, or triacylglyceride) is an ester derived from glycerol and three fatty acids. Triglycerides are the main constituents of body fat in humans and other animals, as well as vegetable fat. They are also present in the blood to enable the bidirectional transference of adipose fat and blood glucose from the liver, and are a major component of human skin oils (Wikipedia). De novo biosynthesis of triglycerides is also known as the phosphatidic acid pathway, and it is mainly associated with the liver and adipose tissue. All membrane-localized enzymes are coloured dark green in the image. First, dihydroxyacetone phosphate (or glycerone phosphate) from glycolysis is used by the cytosolic enzyme glycerol-3-phosphate dehydrogenase [NAD(+)] to synthesize sn-glycerol 3-phosphate. Second, the mitochondrial outer membrane enzyme glycerol-3-phosphate acyltransferase esterifies an acyl-group to the sn-1 position of sn-glycerol 3-phosphate to form 1-acyl-sn-glycerol 3-phosphate (lysophosphatidic acid or LPA). The next three steps are localized to the endoplasmic reticulum membrane. The enzyme 1-acyl-sn-glycerol-3-phosphate acyltransferase converts LPA into phosphatidic acid (1,2-diacyl-sn-glycerol 3-phosphate) by esterifying an acyl-group to the sn-2 position of the glycerol backbone. Next, magnesium-dependent phosphatidate phosphatase catalyzes the conversion of phosphatidic acid into diacylglycerol. Last, the enzyme diacylglycerol O-acyltransferase synthesizes triacylglycerol from diacylglycerol and a fatty acyl-CoA.

Reactions
1. NADH + Dihydroxyacetone phosphate + Hydrogen Ion => NAD + Glycerol 3-phosphate; catalysed by Glycerol-3-phosphate dehydrogenase [NAD(+)], cytoplasmic (Gpd1l)
2. Eicosanoyl-CoA + Glycerol 3-phosphate => Coenzyme A + LPA(20:0/0:0); catalysed by Glycerol-3-phosphate acyltransferase 2, mitochondrial (Gpat2)
3. Transport: LPA(20:0/0:0) [Mitochondrial Outer Membrane] => LPA(20:0/0:0) [Endoplasmic Reticulum Membrane]
4. LPA(20:0/0:0) + Arachidonyl-CoA => Coenzyme A + PA(20:0/20:4(5Z,8Z,11Z,14Z)); catalysed by 1-acylglycerol-3-phosphate O-acyltransferase 1
5. Water + PA(20:0/20:4(5Z,8Z,11Z,14Z)) => DG(20:0/20:4(5Z,8Z,11Z,14Z)/0:0) + Phosphate; catalysed by Lipin 2
6. Docosahexaenoyl-CoA + DG(20:0/20:4(5Z,8Z,11Z,14Z)/0:0) => Coenzyme A + TG(20:0/20:4(5Z,8Z,11Z,14Z)/22:6(4Z,7Z,10Z,13Z,16Z,19Z)); catalysed by Diacylglycerol O-acyltransferase (Dgat1)

Linked pathways
Glycolysis via Dihydroxyacetone phosphate

Proteins
Glycerol-3-phosphate dehydrogenase [NAD(+)] (Gpd1l, D3ZAP9); Glycerol-3-phosphate acyltransferase 2, mitochondrial (Gpat2, D3ZI76); 1-acylglycerol-3-phosphate O-acyltransferase 1; Lipin 2; Diacylglycerol O-acyltransferase 1 (Dgat1, Q9ERM3)

Metabolites
Arachidonyl-CoA; Coenzyme A; DG(20:0/20:4(5Z,8Z,11Z,14Z)/0:0); Dihydroxyacetone phosphate; Docosahexaenoyl-CoA; Eicosanoyl-CoA; Glycerol 3-phosphate; Hydrogen Ion; LPA(20:0/0:0); NAD; NADH; PA(20:0/20:4(5Z,8Z,11Z,14Z)); Phosphate; TG(20:0/20:4(5Z,8Z,11Z,14Z)/22:6(4Z,7Z,10Z,13Z,16Z,19Z)); Water